Purine and Pyrimidine Biosynthesis in Salmonella enterica subsp. enterica serovar Typhimurium str. LT2
Subsystem of salty-1119-2201-3+ (johnmay/metingear), a genome-scale metabolic model of Salmonella enterica subsp. enterica serovar Typhimurium str. LT2. It holds 25 reactions and 23 genes.

reaction | equation | compartment | EC | gene rule | PMID
phosphoribosylaminoimidazole carboxylase mutase rxn | 5-amino-1-5-phospho-D-ribosyl-imidazole-4-carboxylate <-> 5-phosphoribosyl-5-carboxyaminoimidazole | cytosol | 5.4.99.18 | purE | -
aspartate carbamoyltransferase | L-Aspartate + Carbamoyl-phosphate -> Phosphate + H + N-Carbamoyl-L-aspartate | cytosol | 2.1.3.2 | pyrI and pyrB | -
dihydroorotase | H2O + S-Dihydroorotate <-> H + N-Carbamoyl-L-aspartate | cytosol | 3.5.2.3 | pyrC | -
CTP synthase glutamine | H2O + ATP + L-Glutamine + UTP -> ADP + Phosphate + L-Glutamate + CTP + 2 H | cytosol | 6.3.4.2 | pyrG | -
dihydoorotic acid dehydrogenase quinone8 | Ubiquinone-8 + S-Dihydroorotate -> Ubiquinol-8 + Orotate | cytosol | - | pyrD | -
orotate phosphoribosyltransferase | Diphosphate + Orotidine-5-phosphate <-> 5-Phospho-alpha-D-ribose-1-diphosphate + Orotate | cytosol | 2.4.2.10 | pyrE | -
glutamine phosphoribosyldiphosphate amidotransferase | H2O + L-Glutamine + 5-Phospho-alpha-D-ribose-1-diphosphate -> Diphosphate + L-Glutamate + 5-Phospho-beta-D-ribosylamine | cytosol | 2.4.2.14 | purF | -
phosphoribosylglycinamide synthase | ATP + Glycine + 5-Phospho-beta-D-ribosylamine <-> ADP + Phosphate + H + N1-5-Phospho-D-ribosyl-glycinamide | cytosol | 6.3.4.13 | purD | -
phosphoribosylglycinamide formyltransferase | 10-Formyltetrahydrofolate + N1-5-Phospho-D-ribosyl-glycinamide <-> H + 5-6-7-8-Tetrahydrofolate + N2-Formyl-N1-5-phospho-D-ribosyl-glycinamide | cytosol | 2.1.2.2 | purN | -
phosphoribosylformylglycinamidine synthase | H2O + ATP + L-Glutamine + N2-Formyl-N1-5-phospho-D-ribosyl-glycinamide -> ADP + Phosphate + H + L-Glutamate + 2-Formamido-N1-5-phospho-D-ribosyl-acetamidine | cytosol | 6.3.5.3 | purG | -
phosphoribosylaminoimidazole synthase | ATP + 2-Formamido-N1-5-phospho-D-ribosyl-acetamidine -> ADP + Phosphate + 5-amino-1-5-phospho-D-ribosyl-imidazole + 2 H | cytosol | 6.3.3.1 | purM | -
phosphoribosylaminoimidazole carboxylase | ATP + Bicarbonate + 5-amino-1-5-phospho-D-ribosyl-imidazole -> ADP + Phosphate + H + 5-phosphoribosyl-5-carboxyaminoimidazole | cytosol | 6.3.4.18 | purK | -
phosphoribosylaminoimidazolecarboxamide formyltransferase | 5-Amino-1-5-Phospho-D-ribosyl-imidazole-4-carboxamide + 10-Formyltetrahydrofolate <-> 5-Formamido-1-5-phospho-D-ribosyl-imidazole-4-carboxamide + 5-6-7-8-Tetrahydrofolate | cytosol | 2.1.2.3 | purH | -
IMP cyclohydrolase | H2O + IMP <-> 5-Formamido-1-5-phospho-D-ribosyl-imidazole-4-carboxamide | cytosol | 2.1.2.3, 3.5.4.10 | purH | -
GAR transformylase T | ATP + Formate + N1-5-Phospho-D-ribosyl-glycinamide -> ADP + Phosphate + H + N2-Formyl-N1-5-phospho-D-ribosyl-glycinamide | cytosol | 2.1.2, 2.1.2.- | purT | -
dihydroorotic acid menaquinone 8 | Menaquinone-8 + S-Dihydroorotate -> Menaquinol-8 + Orotate | cytosol | - | pyrD | -
orotidine 5 phosphate decarboxylase | H + Orotidine-5-phosphate -> CO2 + UMP | cytosol | 4.1.1.23 | pyrF | -
phosphoribosylaminoimidazolesuccinocarboxamide synthase | ATP + L-Aspartate + 5-amino-1-5-phospho-D-ribosyl-imidazole-4-carboxylate -> ADP + Phosphate + H + S-2-5-Amino-1-5-phospho-D-ribosyl-imidazole-4-carboxamidosuccinate | cytosol | 6.3.2.6 | purC | -
adenylosuccinate lyase | S-2-5-Amino-1-5-phospho-D-ribosyl-imidazole-4-carboxamidosuccinate <-> Fumarate + 5-Amino-1-5-Phospho-D-ribosyl-imidazole-4-carboxamide | cytosol | 4.3.2.2 | purB | -
adenylsuccinate lyase | N6-1-2-Dicarboxyethyl-AMP <-> AMP + Fumarate | cytosol | 4.3.2.2 | purB | -
Aminoimidazole riboside kinase | ATP + Aminoimidazole-riboside -> ADP + H + 5-amino-1-5-phospho-D-ribosyl-imidazole | cytosol | - | STM4066 | -
adenylosuccinate synthase | GTP + L-Aspartate + IMP -> Phosphate + GDP + N6-1-2-Dicarboxyethyl-AMP + 2 H | cytosol | 6.3.4.4 | purA | -
GMP reductase | 2 H + Nicotinamide-adenine-dinucleotide-phosphate--reduced + GMP -> Nicotinamide-adenine-dinucleotide-phosphate + Ammonium + IMP | cytosol | 1.7.1.7 | guaC | -
IMP dehydrogenase | H2O + Nicotinamide-adenine-dinucleotide + IMP -> H + Nicotinamide-adenine-dinucleotide--reduced + Xanthosine-5-phosphate | cytosol | 1.1.1.205 | guaB | -
GMP synthase | H2O + ATP + L-Glutamine + Xanthosine-5-phosphate -> Diphosphate + AMP + L-Glutamate + GMP + 2 H | cytosol | 6.3.5.2 | guaA | -

Genes: purB, purA, purH, purK, purE, pyrI, pyrB, pyrG, pyrD, pyrC, purN, purT, purF, guaC, guaA, guaB, pyrF, pyrE, purD, purM, purC, purG, STM4066